Lysine metabolism in Pseudomonas putida W619
Subsystem of AGORA2 Pseudomonas putida W619, a genome-scale metabolic model of Pseudomonas putida W619, version 2.01. It holds 19 reactions and 14 genes.
Reactions are grouped by the subsystem they have in other AGORA2 strains.

1. Delta1-piperideine-2-carboxylate reductase (1PPDCRx), EC 1.5.1.21
   L-pipecolic acid + NAD+ <-> 1-piperideine-2-carboxylate + H+ + NADH  (cytoplasm)
   Genes: PPUTW619_RS14180

2. Delta1-piperideine-2-carboxylate reductase (1PPDCRy), EC 1.5.1.21
   L-pipecolic acid + NADP+ <-> 1-piperideine-2-carboxylate + H+ + NADPH  (cytoplasm)
   Genes: PPUTW619_RS14180

3. 4-hydroxy-tetrahydrodipicolinate synthase (4HTHDS)
   L-Aspartate 4-semialdehyde + Pyruvate <-> 4-hydroxy-tetrahydrodipicolinate + H2O + H+  (cytoplasm)
   Genes: 390235.5.3996.peg

4. 4-hydroxy-tetrahydrodipicolinate reductase (4HTHDR)
   4-hydroxy-tetrahydrodipicolinate + H+ + NADH <-> H2O + NAD+ + 2,3,4,5-Tetrahydrodipicolinate  (cytoplasm)
   Genes: 390235.5.711.peg

5. tetrahydrodipicolinate succinylase (THDPS), EC 2.3.1.117
   H2O + Succinyl-CoA + 2,3,4,5-Tetrahydrodipicolinate -> CoA + N-Succinyl-2-L-amino-6-oxoheptanedioate  (cytoplasm)
   Genes: 390235.5.4112.peg

6. succinyldiaminopimelate transaminase (SDPTA), EC 2.6.1.17
   2-Oxoglutarate + N-Succinyl-LL-2,6-diaminoheptanedioate <-> L-glutamate + N-Succinyl-2-L-amino-6-oxoheptanedioate  (cytoplasm)
   Genes: 390235.5.4108_9.peg

7. 5-aminopentanoate:2-oxoglutarate aminotransferase (APTNAT), EC 2.6.1.48
   5-Aminopentanoate + 2-Oxoglutarate <-> L-glutamate + 5-Oxopentanoate  (cytoplasm)

8. glutarate-semialdehyde:NAD+ oxidoreductase (OXPTNDH), EC 1.2.1.20
   H2O + NAD+ + 5-Oxopentanoate <-> Glutarate + 2 H+ + NADH  (cytoplasm)
   Genes: PPUTW619_RS25320

9. glutaryl-CoA synthetase (GLCOAS), EC 6.2.1.6
   ATP + CoA + Glutarate -> ADP + glutaryl-CoA(5-) + phosphate  (cytoplasm)

10. N-acetyl-L,L-diaminopimelate deacetylase (DAPDA), EC 3.5.1.47
   H2O + N6-Acetyl-LL-2,6-diaminoheptanedioate <-> LL-2,6-Diaminoheptanedioate + Acetate  (cytoplasm)
   Genes: 390235.5.248_17.peg

11. diaminopimelate epimerase (DAPE), EC 5.1.1.7
   LL-2,6-Diaminoheptanedioate <-> meso-2,6-Diaminoheptanedioate  (cytoplasm)
   Genes: PPUTW619_RS01220

12. diaminopimelate decarboxylase (DAPDC), EC 4.1.1.20
   meso-2,6-Diaminoheptanedioate + H+ -> CO2 + L-lysine  (cytoplasm)
   Genes: 390235.5.4511_22.peg

13. L-Lysine:oxygen 2-oxidoreductase (decarboxylating) (LYS2OX)
   L-lysine + O2 -> 5-Aminopentanamide + CO2 + H2O  (cytoplasm)
   Genes: PPUTW619_RS24425

14. 5-Aminopentanamide amidohydrolase (APENTAMAH), EC 3.5.1.30
   5-Aminopentanamide + H2O -> 5-Aminopentanoate + Ammonium  (cytoplasm)
   Genes: PPUTW619_RS24430

15. lysine decarboxylase (LYSDC), EC 4.1.1.18
   H+ + L-lysine -> 1,5-Diaminopentane + CO2  (cytoplasm)
   Genes: PPUTW619_RS17490

16. Cadaverine aminotranferase (DAPAT)
   1,5-Diaminopentane + 2-Oxoglutarate -> L-glutamate + H2O + H+ + Piperideine  (cytoplasm)

17. Piperideine dehydrogenase (PPRDNDH), EC 1.5.1
   2 H2O + NAD+ + Piperideine -> 5-Aminopentanoate + H+ + NADH  (cytoplasm)

18. L-pipecolate oxidase (1.5.3.7) (LPCOX)
   L-pipecolic acid + O2 -> Hydrogen peroxide + H+ + 1-piperideine-6-carboxylate  (cytoplasm)
   Genes: PPUTW619_RS01070

19. succinyl-diaminopimelate desuccinylase (SDPDS), EC 3.5.1.18
   H2O + N-Succinyl-LL-2,6-diaminoheptanedioate -> LL-2,6-Diaminoheptanedioate + Succinate  (cytoplasm)
   Genes: 390235.5.4117.peg